# Glyoxylate and dicarboxylate metabolism - Sulfurospirillum diekertiae ACSTCE
KEGG pathway sult00630
Organism: Sulfurospirillum diekertiae ACSTCE (Prokaryotes > Bacteria > Campylobacterota > Sulfurospirillum)
Genes are placed on KEGG's reference pathway by orthology. The organism may not use every step.
Class: Metabolism > Carbohydrate metabolism

Glyoxylate cycle (module M00012, partly present)
Step 1: Acetyl-CoA + Oxaloacetate <=> Citrate. Citrate + CoA <=> Acetyl-CoA + H2O + Oxaloacetate (R00351, EC 2.3.3.1, 2.3.3.5). Catalysed by citrate synthase: FA592_06830; 2-methylcitrate synthase: prpC (FA592_02190).
Step 2: Citrate <=> cis-Aconitate. Citrate <=> cis-Aconitate + H2O (R01325, EC 4.2.1.3). Catalysed by aconitate hydratase 2 / 2-methylisocitrate dehydratase: acnB (FA592_00380).
Step 3: cis-Aconitate <=> Isocitrate. Isocitrate <=> cis-Aconitate + H2O (R01900, EC 4.2.1.3). Catalysed by aconitate hydratase 2 / 2-methylisocitrate dehydratase: acnB.
Step 4: Isocitrate => Glyoxylate. Reaction R00479. No gene is listed for this step.
Step 5: Acetyl-CoA + Glyoxylate => (S)-Malate. Reaction R00472 or R00473 then R10612. No gene is listed for this step.
Step 6: (S)-Malate <=> Oxaloacetate. (S)-Malate + NAD+ <=> Oxaloacetate + NADH + H+ (R00342, EC 1.1.1.37). Catalysed by malate dehydrogenase: mdh (FA592_13345).

Further reactions
2-Phosphoglycolate => Glycolate. 2-Phosphoglycolate + H2O <=> Glycolate + Orthophosphate (R01334, EC 3.1.3.18). Catalysed by phosphoglycolate phosphatase: FA592_04495, FA592_04700, FA592_13325.
Glycolate + Oxygen <=> Glyoxylate + Hydrogen peroxide (R00475, EC 1.1.3.15). Catalysed by glycolate dehydrogenase FAD-linked subunit: FA592_02375; glycolate dehydrogenase iron-sulfur subunit: FA592_09515.
Glycine => L-Serine. 5,10-Methylenetetrahydrofolate + Glycine + H2O <=> Tetrahydrofolate + L-Serine (R00945, EC 2.1.2.1). Catalysed by glycine hydroxymethyltransferase: FA592_10510, FA592_11710.
Formate <=> CO2. Formate + NAD+ <=> H+ + CO2 + NADH (R00519, EC 1.17.1.9). Catalysed by formate dehydrogenase major subunit: FA592_05560, FA592_05715, FA592_07410; formate dehydrogenase iron-sulfur subunit: FA592_05555, FA592_05710; formate dehydrogenase subunit gamma: FA592_05550.
Glycolate => Glyoxylate. Glycolate + Acceptor <=> Glyoxylate + Reduced acceptor (R00476, EC 1.1.99.14). Catalysed by glycolate dehydrogenase FAD-linked subunit: FA592_02375; glycolate dehydrogenase iron-sulfur subunit: FA592_09515.
L-Glutamate => L-Glutamine. ATP + L-Glutamate + Ammonia <=> ADP + Orthophosphate + L-Glutamine (R00253, EC 6.3.1.2). Catalysed by glutamine synthetase: glnA (FA592_02745).
Acetate => Acetyl-CoA. ATP + Acetate + CoA <=> AMP + Diphosphate + Acetyl-CoA (R00235, EC 6.2.1.1). Catalysed by acetyl-CoA synthetase: acs (FA592_02285).
(R,R)-Tartaric acid <=> Oxaloacetate. (R,R)-Tartaric acid <=> Oxaloacetate + H2O (R00339, EC 4.2.1.32). Catalysed by L(+)-tartrate dehydratase alpha subunit: ttdA (FA592_07260); L(+)-tartrate dehydratase beta subunit: ttdB (FA592_07265).
N-Formylderivatives => Formate. 10-Formyltetrahydrofolate + H2O <=> Formate + Tetrahydrofolate (R00944, EC 3.5.1.10). Catalysed by formyltetrahydrofolate deformylase: purU (FA592_01950).
N-Formylderivatives => Formate. L-Formylkynurenine + H2O <=> Formate + L-Kynurenine (R01959, EC 3.5.1.9). Catalysed by arylformamidase: FA592_10800.

Compounds on the reference map, across all species
Oxygen; CO2; Ammonia; Pyruvate; Acetyl-CoA; L-Glutamate; 2-Oxoglutarate; Hydrogen peroxide; Acetate; Oxaloacetate; Glycine; Succinate; Glyoxylate; Formate; L-Glutamine; L-Serine; Succinyl-CoA; Propanoyl-CoA; Glycerone phosphate; Butanoyl-CoA; (S)-Malate; Citrate; Glycolate; Hydroxypyruvate; 3-Phospho-D-glycerate; Oxalate; D-Glycerate; Glycolaldehyde; Isocitrate; Oxalyl-CoA; Acetoacetyl-CoA; cis-Aconitate; meso-Tartaric acid; 2-Phospho-D-glycerate; (S)-Methylmalonyl-CoA; Formyl-CoA; Crotonoyl-CoA; Pentanoyl-CoA; (R,R)-Tartaric acid; Dihydroxyfumarate; 2-Phosphoglycolate; 4-Hydroxy-2-oxoglutarate; 2-Hydroxy-3-oxopropanoate; D-Ribulose 1,5-bisphosphate; (R)-Methylmalonyl-CoA; Ethylene glycol; Mesaconate; 3-Ethylmalate; 3-Oxalomalate; 3-Propylmalate; Formyl phosphate; 2-Hydroxy-3-oxoadipate; 2-Hydroxy-3-oxosuccinate; trans-2,3-Epoxysuccinate; (R)-3-Hydroxybutanoyl-CoA; L-threo-3-Methylaspartate; L-Malyl-CoA; L-erythro-3-Methylmalyl-CoA; 2-Methylfumaryl-CoA; N-Formylderivatives; (2S)-Ethylmalonyl-CoA; (2S)-Methylsuccinyl-CoA; (2R)-Ethylmalonyl-CoA; D-Ribulose 1-phosphate

Related pathways
Glycolysis / Gluconeogenesis; Citrate cycle (TCA cycle); Pentose phosphate pathway; Fatty acid degradation; Purine metabolism; Alanine, aspartate and glutamate metabolism; Glycine, serine and threonine metabolism; Pyruvate metabolism; Carbon fixation by Calvin cycle; Vitamin B6 metabolism; Nitrogen metabolism
